One subsystem of CL_bin_2_pep (JianfengLiu1/Biohydrogen_GEMs_iMeta), a genome-scale metabolic model of an organism or community that the file does not name: 84 reactions and 49 genes.
The model file names no subsystems; reactions are grouped by the subsystem or pathway that their identifiers have in BiGG, VMH, KEGG or MetaCyc, so a group may be only a fragment of its pathway.

- Adenosyl cobinamide + ATP => Adenosyl cobinamide phosphate + ADP + H+ in the cytosol. Adenosyl cobinamide kinase (EC 2.7.1.156), encoded by CL_bin_2_GM001103.
- 2-Demethylmenaquinone 8 + S-Adenosyl-L-methionine => S-Adenosyl-L-homocysteine + H+ + Menaquinone 8 in the cytosol. S-adenosylmethione:2-demethylmenaquinone methyltransferase, encoded by CL_bin_2_GM001515.
- L-Aspartate + H+ => Beta-Alanine + CO2 in the cytosol. Aspartate 1-decarboxylase (EC 4.1.1.11, 4.1.1.15), encoded by CL_bin_2_GM001468.
- Beta-Alanine + ATP + (R)-Pantoate => AMP + H+ + (R)-Pantothenate + Diphosphate in the cytosol. Pantothenate synthase (EC 6.3.2.1), encoded by CL_bin_2_GM001467.
- ATP + (R)-Pantothenate => D-4'-Phosphopantothenate + ADP + H+ in the cytosol. Pantothenate kinase (EC 2.7.1.33), encoded by CL_bin_2_GM001208.
- L-Aspartate + O2 => Hydrogen peroxide + H+ + Iminoaspartate in the cytosol. L-aspartate oxidase (EC 1.4.3.16), no gene assigned.
- Dihydroxyacetone phosphate + Iminoaspartate => 2 H2O + Phosphate + Quinolinate in the cytosol. Quinolinate synthase (EC 2.5.1.72), encoded by CL_bin_2_GM001469.
- 2 H+ + 5-Phospho-alpha-D-ribose 1-diphosphate + Quinolinate => CO2 + Nicotinate D-ribonucleotide + Diphosphate in the cytosol. Nicotinate-nucleotide diphosphorylase (carboxylating) (EC 2.4.2.19), encoded by CL_bin_2_GM001212.
- L-Cysteine + Dethiobiotin <=> L-Alanine + Biotin + 2 H+ in the cytosol. Biotin synthase (ala-L producing), no gene assigned.
- L-Alanine + Pyridoxal 5'-phosphate => Pyridoxamine 5'-phosphate + Pyruvate in the cytosol. Alanine transaminase, encoded by CL_bin_2_GM000530.
- H2O + O2 + Pyridoxamine 5'-phosphate => Hydrogen peroxide + Ammonium + Pyridoxal 5'-phosphate in the cytosol. Pyridoxamine 5'-phosphate oxidase (EC 1.4.3.5), no gene assigned.
- D-Alanine + Pyridoxal 5'-phosphate => Pyridoxamine 5'-phosphate + Pyruvate in the cytosol. D-alanine transaminase, encoded by CL_bin_2_GM000530.
- Glyceraldehyde 3-phosphate + H+ + Pyruvate => CO2 + 1-deoxy-D-xylulose 5-phosphate in the cytosol. 1-deoxy-D-xylulose 5-phosphate synthase (EC 2.2.1.7), encoded by CL_bin_2_GM000467.
- 1-deoxy-D-xylulose 5-phosphate + H+ + NADPH => 2-C-methyl-D-erythritol 4-phosphate + NADP+ in the cytosol. 1-deoxy-D-xylulose reductoisomerase (EC 1.1.1.267), no gene assigned.
- 2-C-methyl-D-erythritol 4-phosphate + CTP + H+ => 4-(cytidine 5'-diphospho)-2-C-methyl-D-erythritol + Diphosphate in the cytosol. 2-C-methyl-D-erythritol 4-phosphate cytidylyltransferase (EC 2.7.7.60), encoded by CL_bin_2_GM000933.
- 4-(cytidine 5'-diphospho)-2-C-methyl-D-erythritol + ATP => 2-phospho-4-(cytidine 5'-diphospho)-2-C-methyl-D-erythritol + ADP + H+ in the cytosol. 4-(cytidine 5'-diphospho)-2-C-methyl-D-erythritol kinase (EC 2.7.1.148), encoded by CL_bin_2_GM000301.
- 2-phospho-4-(cytidine 5'-diphospho)-2-C-methyl-D-erythritol => 2-C-methyl-D-erythritol 2,4-cyclodiphosphate + CMP in the cytosol. 2-C-methyl-D-erythritol 2,4-cyclodiphosphate synthase (EC 4.6.1.12), no gene assigned.
- 2-C-methyl-D-erythritol 2,4-cyclodiphosphate + NADH => 1-hydroxy-2-methyl-2-(E)-butenyl 4-diphosphate + H2O + NAD+ in the cytosol. 2C-methyl-D-erythritol 2,4 cyclodiphosphate dehydratase, encoded by CL_bin_2_GM000408.
- 1-hydroxy-2-methyl-2-(E)-butenyl 4-diphosphate + H+ + NADH => Dimethylallyl diphosphate + H2O + NAD+ in the cytosol. 1-hydroxy-2-methyl-2-(E)-butenyl 4-diphosphate reductase (dmpp) (EC 1.17.1.2), encoded by CL_bin_2_GM001718.
- Dimethylallyl diphosphate + Isopentenyl diphosphate => Geranyl diphosphate + Diphosphate in the cytosol. Dimethylallyltranstransferase (EC 2.5.1.1), encoded by CL_bin_2_GM000244.
- Geranyl diphosphate + Isopentenyl diphosphate => Farnesyl diphosphate + Diphosphate in the cytosol. Geranyltranstransferase (EC 2.5.1.10), encoded by CL_bin_2_GM000244 or CL_bin_2_GM000862.
- Farnesyl diphosphate + 8 Isopentenyl diphosphate + H+ => 8 Diphosphate + Undecaprenyl diphosphate in the cytosol. Undecaprenyl diphosphate synthase (EC 2.5.1.31), encoded by CL_bin_2_GM000807 or CL_bin_2_GM000862.
- 1-hydroxy-2-methyl-2-(E)-butenyl 4-diphosphate + H+ + NADH => H2O + Isopentenyl diphosphate + NAD+ in the cytosol. 1-hydroxy-2-methyl-2-(E)-butenyl 4-diphosphate reductase (ipdp) (EC 1.17.1.2), encoded by CL_bin_2_GM001718.
- ATP + L-Cysteine + 1-deoxy-D-xylulose 5-phosphate + L-Tyrosine => 4-Hydroxy-benzyl alcohol + 4-Methyl-5-(2-phosphoethyl)-thiazole + L-Alanine + AMP + CO2 + H2O + H+ + Diphosphate in the cytosol. Thiazole phosphate synthesis, encoded by CL_bin_2_GM000895.
- 2-Methyl-4-amino-5-hydroxymethylpyrimidine diphosphate + 4-Methyl-5-(2-phosphoethyl)-thiazole + H+ => Diphosphate + Thiamin monophosphate in the cytosol. Thiamine-phosphate diphosphorylase (EC 2.5.1.3), encoded by CL_bin_2_GM000635.
- ATP + Thiamin monophosphate => ADP + Thiamine diphosphate in the cytosol. Thiamine-phosphate kinase (EC 2.7.4.16), no gene assigned.
- Glyceraldehyde 3-phosphate + L-Glutamine + D-Ribulose 5-phosphate <=> L-Glutamate + 3 H2O + H+ + Phosphate + Pyridoxal 5'-phosphate in the cytosol. Pyridoxal 5-phosphate synthase (EC 4.3.3.6), encoded by CL_bin_2_GM001627.
- ATP + Dihydropteroate + L-Glutamate => ADP + 7,8-Dihydrofolate + H+ + Phosphate in the cytosol. Dihydrofolate synthase (EC 6.3.2.12, 6.3.2.17), encoded by CL_bin_2_GM001558.
- 7,8-Dihydrofolate + H+ + NADPH <=> NADP+ + 5,6,7,8-Tetrahydrofolate in the cytosol. Dihydrofolate reductase (EC 1.5.1.3), encoded by CL_bin_2_GM001462.
- ATP + L-Glutamate + TRNA (Glu) => AMP + L-Glutamyl-tRNA(Glu) + Diphosphate in the cytosol. Glutamyl-tRNA synthetase (EC 6.1.1.17, 6.1.1.24), encoded by CL_bin_2_GM000481.
- L-Glutamyl-tRNA(Glu) + H+ + NADPH => L-Glutamate 1-semialdehyde + NADP+ + TRNA (Glu) in the cytosol. Glutamyl-tRNA reductase (EC 1.2.1.70), no gene assigned.
- L-Glutamate 1-semialdehyde <=> 5-Amino-4-oxopentanoate in the cytosol. Glutamate-1-semialdehyde aminotransferase (EC 5.4.3.8), encoded by CL_bin_2_GM000715.
- 2 5-Amino-4-oxopentanoate => 2 H2O + H+ + Porphobilinogen in the cytosol. Porphobilinogen synthase (EC 4.2.1.24), encoded by CL_bin_2_GM000711.
- H2O + 4 Porphobilinogen => Hydroxymethylbilane + 4 Ammonium in the cytosol. Hydroxymethylbilane synthase (EC 2.5.1.61, 4.3.1.8), encoded by CL_bin_2_GM000019 or CL_bin_2_GM000223.
- Hydroxymethylbilane => H2O + Uroporphyrinogen III in the cytosol. Uroporphyrinogen-III synthase (EC 4.2.1.75), encoded by CL_bin_2_GM000224.
- 2 S-Adenosyl-L-methionine + Uroporphyrinogen III => 2 S-Adenosyl-L-homocysteine + Dihydrosirohydrochlorin + H+ in the cytosol. Uroporphyrinogen methyltransferase (EC 2.1.1.107), encoded by CL_bin_2_GM000224.
- Dihydrosirohydrochlorin + NAD+ => H+ + NADH + Sirohydrochlorin in the cytosol. Sirohydrochlorin dehydrogenase (NAD) (EC 1.3.1.76), encoded by CL_bin_2_GM000216.
- Fe2+ + Sirohydrochlorin => 3 H+ + Siroheme in the cytosol. Sirohydrochlorin ferrochelatase (EC 4.99.1.4), encoded by CL_bin_2_GM000216.
- L-Glutamate + 2-Oxo-3-hydroxy-4-phosphobutanoate <=> 2-Oxoglutarate + O-Phospho-4-hydroxy-L-threonine in the cytosol. O-Phospho-4-hydroxy-L-threonine:2-oxoglutarate aminotransferase (EC 2.6.1.52), no gene assigned.
- H2O + O-Phospho-4-hydroxy-L-threonine => 4-Hydroxy-L-threonine + Phosphate in the cytosol. 4-Hydroxy-L-threonine synthase (EC 4.2.3.1), encoded by CL_bin_2_GM001493.
- 4-Hydroxy-L-threonine + ATP => ADP + H+ + O-Phospho-4-hydroxy-L-threonine in the cytosol. 4-Hydroxy-L-threonine kinase (EC 2.7.1), no gene assigned.
- Dethiobiotin + 2 Sulfur <=> Biotin + Hydrogen sulfide in the cytosol. Biotin synthase (EC 2.8.1.6), encoded by CL_bin_2_GM000894.
- D-Ribulose 5-phosphate => 3,4-dihydroxy-2-butanone 4-phosphate + Formate in the cytosol. 3,4-Dihydroxy-2-butanone-4-phosphate synthase (EC 4.1.99.12), encoded by CL_bin_2_GM000920.
- 4-(1-D-Ribitylamino)-5-aminouracil + 3,4-dihydroxy-2-butanone 4-phosphate => 6,7-Dimethyl-8-(1-D-ribityl)lumazine + 2 H2O + Phosphate in the cytosol. Riboflavin synthase (EC 2.5.1.78, 2.5.1.9), encoded by CL_bin_2_GM000919.
- 2 6,7-Dimethyl-8-(1-D-ribityl)lumazine => 4-(1-D-Ribitylamino)-5-aminouracil + Riboflavin C17H20N4O6 in the cytosol. Riboflavin synthase (EC 2.5.1.9), encoded by CL_bin_2_GM000919.
- ATP + Riboflavin C17H20N4O6 => ADP + FMN C17H19N4O9P + H+ in the cytosol. Riboflavin kinase (EC 2.7.1.26), encoded by CL_bin_2_GM000681.
- ATP + FMN C17H19N4O9P + H+ => FAD + Diphosphate in the cytosol. FMN adenylyltransferase (EC 2.7.7.2), encoded by CL_bin_2_GM000681.
- D-Erythrose 4-phosphate + H2O + NAD+ <=> 4-Phospho-D-erythronate + 2 H+ + NADH in the cytosol. Erythrose 4-phosphate dehydrogenase (EC 1.2.1.72), encoded by CL_bin_2_GM001043.
- 4-Phospho-D-erythronate + NAD+ <=> H+ + NADH + 2-Oxo-3-hydroxy-4-phosphobutanoate in the cytosol. Erythronate 4-phosphate (4per) dehydrogenase (EC 1.1.1.290), no gene assigned.
- ATP + GDP => AMP + H+ + Guanosine 3',5'-bis(diphosphate) in the cytosol. GDP diphosphokinase (EC 2.7.6.5), encoded by CL_bin_2_GM000328.
- H2O + Guanosine 3',5'-bis(diphosphate) => GDP + Diphosphate in the cytosol. Guanosine-3',5'-bis(diphosphate) 3'-diphosphatase (EC 3.1.7.2), encoded by CL_bin_2_GM000328.
- GTP + H2O => 2-Amino-4-hydroxy-6-(erythro-1,2,3-trihydroxypropyl)dihydropteridine triphosphate + Formate + H+ in the cytosol. GTP cyclohydrolase I (EC 3.5.4.16), encoded by CL_bin_2_GM000669.
- 2-Amino-4-hydroxy-6-(erythro-1,2,3-trihydroxypropyl)dihydropteridine triphosphate + H2O => Dihydroneopterin monophosphate + H+ + Diphosphate in the cytosol. Dihydroneopterin triphosphate pyrophosphatase (EC 3.6.1.67), encoded by CL_bin_2_GM000624.
- Dihydroneopterin monophosphate + H2O => Dihydroneopterin + Phosphate in the cytosol. Dihydroneopterin monophosphate dephosphorylase (EC 3.6.1.-), encoded by CL_bin_2_GM000624.
- Dihydroneopterin <=> 6-hydroxymethyl dihydropterin + Glycolaldehyde in the cytosol. Dihydroneopterin aldolase reversible (EC 4.1.2.25), encoded by CL_bin_2_GM001463 or CL_bin_2_GM001525.
- GTP + 3 H2O => 2,5-Diamino-6-(ribosylamino)-4-(3H)-pyrimidinone 5'-phosphate + Formate + 2 H+ + Diphosphate in the cytosol. GTP cyclohydrolase II (25drapp) (EC 3.5.4.25), encoded by CL_bin_2_GM000920.
- 2,5-Diamino-6-(ribosylamino)-4-(3H)-pyrimidinone 5'-phosphate + H2O + H+ => 5-Amino-6-(5'-phosphoribosylamino)uracil + Ammonium in the cytosol. Diaminohydroxyphosphoribosylaminopryrimidine deaminase (25drapp) (EC 3.5.4.26), encoded by CL_bin_2_GM000402.
- 5-Amino-6-(5'-phosphoribosylamino)uracil + H+ + NADPH => 5-Amino-6-(5'-phosphoribitylamino)uracil + NADP+ in the cytosol. 5-amino-6-(5-phosphoribosylamino)uracil reductase (EC 1.1.1.193), encoded by CL_bin_2_GM000402.
- 5-Amino-6-(5'-phosphoribitylamino)uracil + H2O => 4-(1-D-Ribitylamino)-5-aminouracil + Phosphate in the cytosol. Pyrimidine phosphatase (EC 3.1.3.-, 3.1.3.104), encoded by CL_bin_2_GM000919.
- ATP + GTP => AMP + Guanosine 3'-diphosphate 5'-triphosphate + H+ in the cytosol. GTP diphosphokinase (EC 2.7.6.5), encoded by CL_bin_2_GM000328.
- Guanosine 3'-diphosphate 5'-triphosphate + H2O => H+ + Phosphate + Guanosine 3',5'-bis(diphosphate) in the cytosol. Guanosine-5'-triphosphate,3'-diphosphate diphosphatase (EC 3.6.1.11, 3.6.1.40), no gene assigned.
- 4-Methyl-5-(2-hydroxyethyl)-thiazole + ATP => 4-Methyl-5-(2-phosphoethyl)-thiazole + ADP + H+ in the cytosol. Hydroxyethylthiazole kinase (EC 2.7.1.50), encoded by CL_bin_2_GM000895.
- 4-Amino-5-hydroxymethyl-2-methylpyrimidine + ATP => 4-Amino-2-methyl-5-phosphomethylpyrimidine + ADP + H+ in the cytosol. Hydroxymethylpyrimidine kinase (ATP) (EC 2.7.1.49), no gene assigned.
- 4-Amino-2-methyl-5-phosphomethylpyrimidine + ATP => 2-Methyl-4-amino-5-hydroxymethylpyrimidine diphosphate + ADP in the cytosol. Phosphomethylpyrimidine kinase (EC 2.7.4.7), no gene assigned.
- ATP + L-Threonine => ADP + H+ + L-Threonine O-3-phosphate in the cytosol. L threonine kinase (EC 2.7.1.177), encoded by CL_bin_2_GM001221.
- 3-Methyl-2-oxobutanoate + H2O + 5,10-Methylenetetrahydrofolate => 2-Dehydropantoate + 5,6,7,8-Tetrahydrofolate in the cytosol. 3-methyl-2-oxobutanoate hydroxymethyltransferase (EC 2.1.2.11), encoded by CL_bin_2_GM001466.
- 2-Dehydropantoate + H+ + NADPH => NADP+ + (R)-Pantoate in the cytosol. 2-dehydropantoate 2-reductase (EC 1.1.1.169), no gene assigned.
- H2O + NAD+ => AMP + 2 H+ + NMN in the cytosol. NAD diphosphatase (EC 3.6.1.22, 3.6.1.9), encoded by CL_bin_2_GM000306.
- ATP + H+ + NMN => NAD+ + Diphosphate in the cytosol. Nicotinamide-nucleotide adenylyltransferase (EC 2.7.7.1, 2.7.7.18), encoded by CL_bin_2_GM000786.
- ATP + Deamino-NAD+ + Ammonium => AMP + H+ + NAD+ + Diphosphate in the cytosol. NAD synthase (nh3) (EC 6.3.1.5, 6.3.5.1), no gene assigned.
- O-Succinylbenzoyl-CoA => CoA + 1,4-Dihydroxy-2-naphthoate in the cytosol. Naphthoate synthase (EC 4.1.3.36), encoded by CL_bin_2_GM000455.
- 1,4-Dihydroxy-2-naphthoate + H+ + All-trans-Octaprenyl diphosphate => 2-Demethylmenaquinol 8 + CO2 + Diphosphate in the cytosol. 1,4-dihydroxy-2-naphthoate octaprenyltransferase (EC 2.5.1.74), encoded by CL_bin_2_GM000655 or CL_bin_2_GM001769.
- Dihydroxyacetone phosphate + L-Glutamine + D-Ribulose 5-phosphate => L-Glutamate + 3 H2O + H+ + Phosphate + Pyridoxal 5'-phosphate in the cytosol. PDBL_3, encoded by CL_bin_2_GM001627.
- Dihydroxyacetone phosphate + L-Glutamine + Alpha-D-Ribose 5-phosphate => L-Glutamate + 3 H2O + H+ + Phosphate + Pyridoxal 5'-phosphate in the cytosol. PDBL_4, encoded by CL_bin_2_GM001627.
- N-((R)-4-Phosphopantothenoyl)-L-cysteine + H+ => CO2 + Pantetheine 4'-phosphate in the cytosol. Phosphopantothenoylcysteine decarboxylase (EC 4.1.1.36), no gene assigned.
- ATP + H+ + Pantetheine 4'-phosphate => Dephospho-CoA + Diphosphate in the cytosol. Pantetheine-phosphate adenylyltransferase (EC 2.7.7.3), encoded by CL_bin_2_GM001673.
- ATP + Dephospho-CoA => ADP + CoA + H+ in the cytosol. Dephospho-CoA kinase (EC 2.7.1.24), encoded by CL_bin_2_GM001272.
- 4-amino-4-deoxychorismate => 4-Aminobenzoate + H+ + Pyruvate in the cytosol. 4-aminobenzoate synthase (EC 4.1.3.38), no gene assigned.
- 4-Aminobenzoate + 6-hydroxymethyl-dihydropterin pyrophosphate => Dihydropteroate + Diphosphate in the cytosol. Dihydropteroate synthase (EC 2.5.1.15), encoded by CL_bin_2_GM001462.
- 5-amino-1-(5-phospho-D-ribosyl)imidazole + H2O + NAD+ => 2 Formate + 4-Amino-2-methyl-5-phosphomethylpyrimidine + 3 H+ + NADH in the cytosol. 4-amino-2-methyl-5-phosphomethylpyrimidine synthetase, no gene assigned.
- Chorismate => 4-Hydroxybenzoate + Pyruvate in the cytosol. Chorismate pyruvate lyase (EC 4.1.3.40), no gene assigned.
- NAD+ + Pyridoxine 5'-phosphate => H+ + NADH + Pyridoxal 5'-phosphate in the cytosol. Pyridoxine 5'-phosphate oxidase (anaerboic, no gene assigned.
- Chorismate <=> Isochorismate in the cytosol. Isochorismate synthase (EC 5.4.4.2), no gene assigned.
- 2-Succinyl-6-hydroxy-2,4-cyclohexadiene-1-carboxylate => H2O + O-Succinylbenzoate in the cytosol. O-succinylbenzoate-CoA synthase (EC 4.2.1.113), no gene assigned.

Genes: CL_bin_2_GM001493, CL_bin_2_GM001103, CL_bin_2_GM000530, CL_bin_2_GM001515, CL_bin_2_GM000402, CL_bin_2_GM001468, CL_bin_2_GM000894, CL_bin_2_GM000301, CL_bin_2_GM000920, CL_bin_2_GM001462, CL_bin_2_GM001558, CL_bin_2_GM000655, CL_bin_2_GM001769, CL_bin_2_GM001463, CL_bin_2_GM001525, CL_bin_2_GM000244, CL_bin_2_GM001718, CL_bin_2_GM000624, CL_bin_2_GM001272, CL_bin_2_GM000467, CL_bin_2_GM001043, CL_bin_2_GM000681, CL_bin_2_GM000715, CL_bin_2_GM000328, CL_bin_2_GM000481, CL_bin_2_GM000862, CL_bin_2_GM000669, CL_bin_2_GM000895, CL_bin_2_GM000019, CL_bin_2_GM000223, CL_bin_2_GM001221, CL_bin_2_GM000408, CL_bin_2_GM000933, CL_bin_2_GM001466, CL_bin_2_GM000306, CL_bin_2_GM000786, CL_bin_2_GM001212, CL_bin_2_GM000455, CL_bin_2_GM001467, CL_bin_2_GM001627, CL_bin_2_GM000919, CL_bin_2_GM001208, CL_bin_2_GM000711, CL_bin_2_GM001673, CL_bin_2_GM001469, CL_bin_2_GM000216, CL_bin_2_GM000635, CL_bin_2_GM000807, CL_bin_2_GM000224

Subsystem: Cofactor and Prosthetic Group Biosynthesis